halo_metacycmodel_50 (Halo-GEM): pyridoxal 5'-phosphate salvage II (plants)
Organism: an organism that the file does not name
3 reactions and 2 genes.

reaction | equation | compartment | EC | gene rule | PMID
PNPOXI-RXN: pyridoxine 5'-phosphate oxidase II;pyridoxine-5'-phosphate oxidase | oxygen + pyridoxine 5'-phosphate => hydrogen peroxide + pyridoxal 5'-phosphate | system | 1.4.3.5 | g3844 | -
3.1.3.74-RXN: pyridoxal 5'-phosphate phosphatase;pyridoxal phosphatase;pyridoxal phosphate phosphatase | pyridoxal 5'-phosphate + H2O => pyridoxal + phosphate | system | 3.1.3.74 | g3048 | -
PMPOXI-RXN: pyridoxamine 5'-phosphate oxidase;pyridoxine-5'-phosphate oxidase;pyridoxiamine 5'- phosphate oxidase | oxygen + pyridoxamine 5'-phosphate + H2O => ammonium + hydrogen peroxide + pyridoxal 5'-phosphate | system | 1.4.3.5 | g3844 | -